# Phosphatidylethanolamine N-methyltransferase (gene PEMT, UniProt Q9UBM1, HMDBP00081, locus 17p11.2); also called PEAMT, PEMT, PEMT2 (part 11 of 14)

Organism: Homo sapiens

## Associated metabolites
PC(20:5(5Z,8Z,11Z,14Z,16E)-OH(18)/15:0); PC(20:5(5Z,8Z,11Z,14Z,16E)-OH(18)/16:0); PC(20:5(5Z,8Z,11Z,14Z,16E)-OH(18)/16:1(9Z)); PC(20:5(5Z,8Z,11Z,14Z,16E)-OH(18)/17:0); PC(20:5(5Z,8Z,11Z,14Z,16E)-OH(18)/18:0); PC(20:5(5Z,8Z,11Z,14Z,16E)-OH(18)/18:1(11Z)); PC(20:5(5Z,8Z,11Z,14Z,16E)-OH(18)/18:1(9Z)); PC(20:5(5Z,8Z,11Z,14Z,16E)-OH(18)/18:2(9Z,12Z)); PC(20:5(5Z,8Z,11Z,14Z,16E)-OH(18)/18:3(6Z,9Z,12Z)); PC(20:5(5Z,8Z,11Z,14Z,16E)-OH(18)/18:3(9Z,12Z,15Z)); PC(20:5(5Z,8Z,11Z,14Z,16E)-OH(18)/18:4(6Z,9Z,12Z,15Z)); PC(20:5(5Z,8Z,11Z,14Z,16E)-OH(18)/20:0); PC(20:5(5Z,8Z,11Z,14Z,16E)-OH(18)/20:1(11Z)); PC(20:5(5Z,8Z,11Z,14Z,16E)-OH(18)/20:2(11Z,14Z)); PC(20:5(5Z,8Z,11Z,14Z,16E)-OH(18)/20:3(5Z,8Z,11Z)); PC(20:5(5Z,8Z,11Z,14Z,16E)-OH(18)/20:3(8Z,11Z,14Z)); PC(20:5(5Z,8Z,11Z,14Z,16E)-OH(18)/20:4(5Z,8Z,11Z,14Z)); PC(20:5(5Z,8Z,11Z,14Z,16E)-OH(18)/20:4(8Z,11Z,14Z,17Z)); PC(20:5(5Z,8Z,11Z,14Z,16E)-OH(18)/20:5(5Z,8Z,11Z,14Z,17Z)); PC(20:5(5Z,8Z,11Z,14Z,16E)-OH(18)/22:0); PC(20:5(5Z,8Z,11Z,14Z,16E)-OH(18)/22:1(13Z)); PC(20:5(5Z,8Z,11Z,14Z,16E)-OH(18)/22:2(13Z,16Z)); PC(20:5(5Z,8Z,11Z,14Z,16E)-OH(18)/22:3(10Z,13Z,16Z)); PC(20:5(5Z,8Z,11Z,14Z,16E)-OH(18)/22:4(7Z,10Z,13Z,16Z)); PC(20:5(5Z,8Z,11Z,14Z,16E)-OH(18)/22:5(4Z,7Z,10Z,13Z,16Z)); PC(20:5(5Z,8Z,11Z,14Z,16E)-OH(18)/22:5(7Z,10Z,13Z,16Z,19Z)); PC(20:5(5Z,8Z,11Z,14Z,16E)-OH(18)/22:6(4Z,7Z,10Z,13Z,16Z,19Z)); PC(20:5(5Z,8Z,11Z,14Z,16E)-OH(18)/24:0); PC(20:5(5Z,8Z,11Z,14Z,16E)-OH(18)/24:1(15Z)); PC(20:5(5Z,8Z,11Z,14Z,16E)-OH(18)/2:0); PC(20:5(5Z,8Z,11Z,14Z,16E)-OH(18)/DiMe(11,3)); PC(20:5(5Z,8Z,11Z,14Z,16E)-OH(18)/DiMe(11,5)); PC(20:5(5Z,8Z,11Z,14Z,16E)-OH(18)/DiMe(13,5)); PC(20:5(5Z,8Z,11Z,14Z,16E)-OH(18)/DiMe(9,3)); PC(20:5(5Z,8Z,11Z,14Z,16E)-OH(18)/DiMe(9,5)); PC(20:5(5Z,8Z,11Z,14Z,16E)-OH(18)/P-16:0); PC(20:5(5Z,8Z,11Z,14Z,16E)-OH(18)/P-18:0); PC(20:5(5Z,8Z,11Z,14Z,16E)-OH(18)/P-18:1(11Z)); PC(20:5(5Z,8Z,11Z,14Z,16E)-OH(18)/P-18:1(9Z)); PC(20:5(5Z,8Z,11Z,14Z,16E)-OH(18R)/14:0); PC(20:5(5Z,8Z,11Z,14Z,16E)-OH(18R)/14:1(9Z)); PC(20:5(5Z,8Z,11Z,14Z,16E)-OH(18R)/15:0); PC(20:5(5Z,8Z,11Z,14Z,16E)-OH(18R)/16:0); PC(20:5(5Z,8Z,11Z,14Z,16E)-OH(18R)/16:1(9Z)); PC(20:5(5Z,8Z,11Z,14Z,16E)-OH(18R)/17:0); PC(20:5(5Z,8Z,11Z,14Z,16E)-OH(18R)/18:0); PC(20:5(5Z,8Z,11Z,14Z,16E)-OH(18R)/18:1(11Z)); PC(20:5(5Z,8Z,11Z,14Z,16E)-OH(18R)/18:1(9Z)); PC(20:5(5Z,8Z,11Z,14Z,16E)-OH(18R)/18:2(9Z,12Z)); PC(20:5(5Z,8Z,11Z,14Z,16E)-OH(18R)/18:3(6Z,9Z,12Z)); PC(20:5(5Z,8Z,11Z,14Z,16E)-OH(18R)/18:3(9Z,12Z,15Z)); PC(20:5(5Z,8Z,11Z,14Z,16E)-OH(18R)/18:4(6Z,9Z,12Z,15Z)); PC(20:5(5Z,8Z,11Z,14Z,16E)-OH(18R)/20:0); PC(20:5(5Z,8Z,11Z,14Z,16E)-OH(18R)/20:1(11Z)); PC(20:5(5Z,8Z,11Z,14Z,16E)-OH(18R)/20:2(11Z,14Z)); PC(20:5(5Z,8Z,11Z,14Z,16E)-OH(18R)/20:3(5Z,8Z,11Z)); PC(20:5(5Z,8Z,11Z,14Z,16E)-OH(18R)/20:3(8Z,11Z,14Z)); PC(20:5(5Z,8Z,11Z,14Z,16E)-OH(18R)/20:4(5Z,8Z,11Z,14Z)); PC(20:5(5Z,8Z,11Z,14Z,16E)-OH(18R)/20:4(8Z,11Z,14Z,17Z)); PC(20:5(5Z,8Z,11Z,14Z,16E)-OH(18R)/20:5(5Z,8Z,11Z,14Z,17Z)); PC(20:5(5Z,8Z,11Z,14Z,16E)-OH(18R)/22:0); PC(20:5(5Z,8Z,11Z,14Z,16E)-OH(18R)/22:1(13Z)); PC(20:5(5Z,8Z,11Z,14Z,16E)-OH(18R)/22:2(13Z,16Z)); PC(20:5(5Z,8Z,11Z,14Z,16E)-OH(18R)/22:3(10Z,13Z,16Z)); PC(20:5(5Z,8Z,11Z,14Z,16E)-OH(18R)/22:4(7Z,10Z,13Z,16Z)); PC(20:5(5Z,8Z,11Z,14Z,16E)-OH(18R)/22:5(4Z,7Z,10Z,13Z,16Z)); PC(20:5(5Z,8Z,11Z,14Z,16E)-OH(18R)/22:5(7Z,10Z,13Z,16Z,19Z)); PC(20:5(5Z,8Z,11Z,14Z,16E)-OH(18R)/22:6(4Z,7Z,10Z,13Z,16Z,19Z)); PC(20:5(5Z,8Z,11Z,14Z,16E)-OH(18R)/24:0); PC(20:5(5Z,8Z,11Z,14Z,16E)-OH(18R)/24:1(15Z)); PC(20:5(5Z,8Z,11Z,14Z,16E)-OH(18R)/2:0); PC(20:5(5Z,8Z,11Z,14Z,16E)-OH(18R)/DiMe(11,3)); PC(20:5(5Z,8Z,11Z,14Z,16E)-OH(18R)/DiMe(11,5)); PC(20:5(5Z,8Z,11Z,14Z,16E)-OH(18R)/DiMe(13,5)); PC(20:5(5Z,8Z,11Z,14Z,16E)-OH(18R)/DiMe(9,3)); PC(20:5(5Z,8Z,11Z,14Z,16E)-OH(18R)/DiMe(9,5)); PC(20:5(5Z,8Z,11Z,14Z,16E)-OH(18R)/P-16:0); PC(20:5(5Z,8Z,11Z,14Z,16E)-OH(18R)/P-18:0); PC(20:5(5Z,8Z,11Z,14Z,16E)-OH(18R)/P-18:1(11Z)); PC(20:5(5Z,8Z,11Z,14Z,16E)-OH(18R)/P-18:1(9Z)); PC(20:5(5Z,8Z,11Z,14Z,17Z)/18:1(12Z)-2OH(9,10)); PC(20:5(5Z,8Z,11Z,14Z,17Z)/18:1(12Z)-O(9S,10R)); PC(20:5(5Z,8Z,11Z,14Z,17Z)/18:1(9Z)-O(12,13)); PC(20:5(5Z,8Z,11Z,14Z,17Z)/18:2(10E,12Z)+=O(9)); PC(20:5(5Z,8Z,11Z,14Z,17Z)/18:2(9Z,11E)+=O(13)); PC(20:5(5Z,8Z,11Z,14Z,17Z)/18:3(10,12,15)-OH(9)); PC(20:5(5Z,8Z,11Z,14Z,17Z)/18:3(9,11,15)-OH(13)); PC(20:5(5Z,8Z,11Z,14Z,17Z)/20:3(5Z,11Z,14Z)-O(8,9)); PC(20:5(5Z,8Z,11Z,14Z,17Z)/20:3(5Z,8Z,11Z)-O(14R,15S)); PC(20:5(5Z,8Z,11Z,14Z,17Z)/20:3(5Z,8Z,14Z)-O(11S,12R)); PC(20:5(5Z,8Z,11Z,14Z,17Z)/20:3(6,8,11)-OH(5)); PC(20:5(5Z,8Z,11Z,14Z,17Z)/20:3(8Z,11Z,14Z)-2OH(5,6)); PC(20:5(5Z,8Z,11Z,14Z,17Z)/20:3(8Z,11Z,14Z)-O(5,6)); PC(20:5(5Z,8Z,11Z,14Z,17Z)/20:4(5E,8Z,12Z,14Z)-OH(11R)); PC(20:5(5Z,8Z,11Z,14Z,17Z)/20:4(5Z,7E,11Z,14Z)-OH(9)); PC(20:5(5Z,8Z,11Z,14Z,17Z)/20:4(5Z,8Z,10E,14Z)-OH(12S)); PC(20:5(5Z,8Z,11Z,14Z,17Z)/20:4(5Z,8Z,11Z,13E)+=O(15)); PC(20:5(5Z,8Z,11Z,14Z,17Z)/20:4(5Z,8Z,11Z,13E)-OH(15S)); PC(20:5(5Z,8Z,11Z,14Z,17Z)/20:4(5Z,8Z,11Z,14Z)-OH(16R)); PC(20:5(5Z,8Z,11Z,14Z,17Z)/20:4(5Z,8Z,11Z,14Z)-OH(17)); PC(20:5(5Z,8Z,11Z,14Z,17Z)/20:4(5Z,8Z,11Z,14Z)-OH(18R)); PC(20:5(5Z,8Z,11Z,14Z,17Z)/20:4(5Z,8Z,11Z,14Z)-OH(19S)); PC(20:5(5Z,8Z,11Z,14Z,17Z)/20:4(5Z,8Z,11Z,14Z)-OH(20)); PC(20:5(5Z,8Z,11Z,14Z,17Z)/20:4(6E,8Z,11Z,13E)-2OH(5S,15S)); PC(20:5(5Z,8Z,11Z,14Z,17Z)/20:4(6E,8Z,11Z,14Z)+=O(5)); PC(20:5(5Z,8Z,11Z,14Z,17Z)/20:4(6E,8Z,11Z,14Z)-OH(5S)); PC(20:5(5Z,8Z,11Z,14Z,17Z)/20:4(6Z,8E,10E,14Z)-2OH(5S,12R)); PC(20:5(5Z,8Z,11Z,14Z,17Z)/20:4(7E,9E,11Z,13E)-3OH(5S,6R,15S)); PC(20:5(5Z,8Z,11Z,14Z,17Z)/20:4(8Z,11Z,14Z,17Z)-2OH(5S,6R)); PC(20:5(5Z,8Z,11Z,14Z,17Z)/20:5(5Z,8Z,10E,14Z,17Z)-OH(12)); PC(20:5(5Z,8Z,11Z,14Z,17Z)/20:5(5Z,8Z,11Z,14Z,16E)-OH(18)); PC(20:5(5Z,8Z,11Z,14Z,17Z)/20:5(5Z,8Z,11Z,14Z,16E)-OH(18R)); PC(20:5(5Z,8Z,11Z,14Z,17Z)/20:5(6E,8Z,11Z,14Z,17Z)-OH(5)); PC(20:5(5Z,8Z,11Z,14Z,17Z)/20:5(7Z,9Z,11E,13E,17Z)-3OH(5,6,15)); PC(20:5(5Z,8Z,11Z,14Z,17Z)/22:5(4Z,7Z,10Z,13Z,19Z)-O(16,17)); PC(20:5(5Z,8Z,11Z,14Z,17Z)/22:6(4Z,7Z,10Z,12E,16Z,19Z)-OH(14)); PC(20:5(5Z,8Z,11Z,14Z,17Z)/22:6(4Z,7Z,10Z,13E,15E,19Z)-OH(17)); PC(20:5(5Z,8Z,11Z,14Z,17Z)/22:6(4Z,7Z,11E,13Z,15E,19Z)-2OH(10S,17)); PC(20:5(5Z,8Z,11Z,14Z,17Z)/22:6(4Z,8Z,10Z,13Z,16Z,19Z)-OH(7)); PC(20:5(5Z,8Z,11Z,14Z,17Z)/22:6(5Z,7Z,10Z,13Z,16Z,19Z)-OH(4)); PC(20:5(5Z,8Z,11Z,14Z,17Z)/22:6(5Z,8E,10Z,13Z,15E,19Z)-2OH(7S, 17S)); PC(20:5(5Z,8Z,11Z,14Z,17Z)/5-iso PGF2VI); PC(20:5(5Z,8Z,11Z,14Z,17Z)/6 keto-PGF1alpha); PC(20:5(5Z,8Z,11Z,14Z,17Z)/LTE4); PC(20:5(5Z,8Z,11Z,14Z,17Z)/PGD1); PC(20:5(5Z,8Z,11Z,14Z,17Z)/PGD2); PC(20:5(5Z,8Z,11Z,14Z,17Z)/PGE1); PC(20:5(5Z,8Z,11Z,14Z,17Z)/PGE2); PC(20:5(5Z,8Z,11Z,14Z,17Z)/PGF1alpha); PC(20:5(5Z,8Z,11Z,14Z,17Z)/PGF2alpha); PC(20:5(5Z,8Z,11Z,14Z,17Z)/PGJ2); PC(20:5(5Z,8Z,11Z,14Z,17Z)/TXB2); PC(20:5(6E,8Z,11Z,14Z,17Z)-OH(5)/14:0); PC(20:5(6E,8Z,11Z,14Z,17Z)-OH(5)/14:1(9Z)); PC(20:5(6E,8Z,11Z,14Z,17Z)-OH(5)/15:0); PC(20:5(6E,8Z,11Z,14Z,17Z)-OH(5)/16:0); PC(20:5(6E,8Z,11Z,14Z,17Z)-OH(5)/16:1(9Z)); PC(20:5(6E,8Z,11Z,14Z,17Z)-OH(5)/17:0); PC(20:5(6E,8Z,11Z,14Z,17Z)-OH(5)/18:0); PC(20:5(6E,8Z,11Z,14Z,17Z)-OH(5)/18:1(11Z)); PC(20:5(6E,8Z,11Z,14Z,17Z)-OH(5)/18:1(9Z)); PC(20:5(6E,8Z,11Z,14Z,17Z)-OH(5)/18:2(9Z,12Z)); PC(20:5(6E,8Z,11Z,14Z,17Z)-OH(5)/18:3(6Z,9Z,12Z)); PC(20:5(6E,8Z,11Z,14Z,17Z)-OH(5)/18:3(9Z,12Z,15Z)); PC(20:5(6E,8Z,11Z,14Z,17Z)-OH(5)/18:4(6Z,9Z,12Z,15Z)); PC(20:5(6E,8Z,11Z,14Z,17Z)-OH(5)/20:0); PC(20:5(6E,8Z,11Z,14Z,17Z)-OH(5)/20:1(11Z)); PC(20:5(6E,8Z,11Z,14Z,17Z)-OH(5)/20:2(11Z,14Z)); PC(20:5(6E,8Z,11Z,14Z,17Z)-OH(5)/20:3(5Z,8Z,11Z)); PC(20:5(6E,8Z,11Z,14Z,17Z)-OH(5)/20:3(8Z,11Z,14Z)); PC(20:5(6E,8Z,11Z,14Z,17Z)-OH(5)/20:4(5Z,8Z,11Z,14Z)); PC(20:5(6E,8Z,11Z,14Z,17Z)-OH(5)/20:4(8Z,11Z,14Z,17Z)); PC(20:5(6E,8Z,11Z,14Z,17Z)-OH(5)/20:5(5Z,8Z,11Z,14Z,17Z)); PC(20:5(6E,8Z,11Z,14Z,17Z)-OH(5)/22:0); PC(20:5(6E,8Z,11Z,14Z,17Z)-OH(5)/22:1(13Z)); PC(20:5(6E,8Z,11Z,14Z,17Z)-OH(5)/22:2(13Z,16Z)); PC(20:5(6E,8Z,11Z,14Z,17Z)-OH(5)/22:3(10Z,13Z,16Z)); PC(20:5(6E,8Z,11Z,14Z,17Z)-OH(5)/22:4(7Z,10Z,13Z,16Z)); PC(20:5(6E,8Z,11Z,14Z,17Z)-OH(5)/22:5(4Z,7Z,10Z,13Z,16Z)); PC(20:5(6E,8Z,11Z,14Z,17Z)-OH(5)/22:5(7Z,10Z,13Z,16Z,19Z)); PC(20:5(6E,8Z,11Z,14Z,17Z)-OH(5)/22:6(4Z,7Z,10Z,13Z,16Z,19Z)); PC(20:5(6E,8Z,11Z,14Z,17Z)-OH(5)/24:0); PC(20:5(6E,8Z,11Z,14Z,17Z)-OH(5)/24:1(15Z)); PC(20:5(6E,8Z,11Z,14Z,17Z)-OH(5)/2:0); PC(20:5(6E,8Z,11Z,14Z,17Z)-OH(5)/DiMe(11,3)); PC(20:5(6E,8Z,11Z,14Z,17Z)-OH(5)/DiMe(11,5)); PC(20:5(6E,8Z,11Z,14Z,17Z)-OH(5)/DiMe(13,5)); PC(20:5(6E,8Z,11Z,14Z,17Z)-OH(5)/DiMe(9,3)); PC(20:5(6E,8Z,11Z,14Z,17Z)-OH(5)/DiMe(9,5)); PC(20:5(6E,8Z,11Z,14Z,17Z)-OH(5)/P-16:0); PC(20:5(6E,8Z,11Z,14Z,17Z)-OH(5)/P-18:0); PC(20:5(6E,8Z,11Z,14Z,17Z)-OH(5)/P-18:1(11Z)); PC(20:5(6E,8Z,11Z,14Z,17Z)-OH(5)/P-18:1(9Z)); PC(20:5(7Z,9Z,11E,13E,17Z)-3OH(5,6,15)/14:0); PC(20:5(7Z,9Z,11E,13E,17Z)-3OH(5,6,15)/14:1(9Z)); PC(20:5(7Z,9Z,11E,13E,17Z)-3OH(5,6,15)/15:0); PC(20:5(7Z,9Z,11E,13E,17Z)-3OH(5,6,15)/16:0); PC(20:5(7Z,9Z,11E,13E,17Z)-3OH(5,6,15)/16:1(9Z)); PC(20:5(7Z,9Z,11E,13E,17Z)-3OH(5,6,15)/17:0); PC(20:5(7Z,9Z,11E,13E,17Z)-3OH(5,6,15)/18:0); PC(20:5(7Z,9Z,11E,13E,17Z)-3OH(5,6,15)/18:1(11Z)); PC(20:5(7Z,9Z,11E,13E,17Z)-3OH(5,6,15)/18:1(9Z)); PC(20:5(7Z,9Z,11E,13E,17Z)-3OH(5,6,15)/18:2(9Z,12Z)); PC(20:5(7Z,9Z,11E,13E,17Z)-3OH(5,6,15)/18:3(6Z,9Z,12Z)); PC(20:5(7Z,9Z,11E,13E,17Z)-3OH(5,6,15)/18:3(9Z,12Z,15Z)); PC(20:5(7Z,9Z,11E,13E,17Z)-3OH(5,6,15)/18:4(6Z,9Z,12Z,15Z)); PC(20:5(7Z,9Z,11E,13E,17Z)-3OH(5,6,15)/20:0); PC(20:5(7Z,9Z,11E,13E,17Z)-3OH(5,6,15)/20:1(11Z)); PC(20:5(7Z,9Z,11E,13E,17Z)-3OH(5,6,15)/20:2(11Z,14Z)); PC(20:5(7Z,9Z,11E,13E,17Z)-3OH(5,6,15)/20:3(5Z,8Z,11Z)); PC(20:5(7Z,9Z,11E,13E,17Z)-3OH(5,6,15)/20:3(8Z,11Z,14Z)); PC(20:5(7Z,9Z,11E,13E,17Z)-3OH(5,6,15)/20:4(5Z,8Z,11Z,14Z)); PC(20:5(7Z,9Z,11E,13E,17Z)-3OH(5,6,15)/20:4(8Z,11Z,14Z,17Z)); PC(20:5(7Z,9Z,11E,13E,17Z)-3OH(5,6,15)/20:5(5Z,8Z,11Z,14Z,17Z)); PC(20:5(7Z,9Z,11E,13E,17Z)-3OH(5,6,15)/22:0); PC(20:5(7Z,9Z,11E,13E,17Z)-3OH(5,6,15)/22:1(13Z)); PC(20:5(7Z,9Z,11E,13E,17Z)-3OH(5,6,15)/22:2(13Z,16Z)); PC(20:5(7Z,9Z,11E,13E,17Z)-3OH(5,6,15)/22:3(10Z,13Z,16Z)); PC(20:5(7Z,9Z,11E,13E,17Z)-3OH(5,6,15)/22:4(7Z,10Z,13Z,16Z)); PC(20:5(7Z,9Z,11E,13E,17Z)-3OH(5,6,15)/22:5(4Z,7Z,10Z,13Z,16Z)); PC(20:5(7Z,9Z,11E,13E,17Z)-3OH(5,6,15)/22:5(7Z,10Z,13Z,16Z,19Z)); PC(20:5(7Z,9Z,11E,13E,17Z)-3OH(5,6,15)/22:6(4Z,7Z,10Z,13Z,16Z,19Z)); PC(20:5(7Z,9Z,11E,13E,17Z)-3OH(5,6,15)/24:0); PC(20:5(7Z,9Z,11E,13E,17Z)-3OH(5,6,15)/24:1(15Z)); PC(20:5(7Z,9Z,11E,13E,17Z)-3OH(5,6,15)/2:0); PC(20:5(7Z,9Z,11E,13E,17Z)-3OH(5,6,15)/DiMe(11,3)); PC(20:5(7Z,9Z,11E,13E,17Z)-3OH(5,6,15)/DiMe(11,5)); PC(20:5(7Z,9Z,11E,13E,17Z)-3OH(5,6,15)/DiMe(13,5)); PC(20:5(7Z,9Z,11E,13E,17Z)-3OH(5,6,15)/DiMe(9,3)); PC(20:5(7Z,9Z,11E,13E,17Z)-3OH(5,6,15)/DiMe(9,5)); PC(20:5(7Z,9Z,11E,13E,17Z)-3OH(5,6,15)/P-16:0); PC(20:5(7Z,9Z,11E,13E,17Z)-3OH(5,6,15)/P-18:0); PC(20:5(7Z,9Z,11E,13E,17Z)-3OH(5,6,15)/P-18:1(11Z)); PC(20:5(7Z,9Z,11E,13E,17Z)-3OH(5,6,15)/P-18:1(9Z)); PC(22:0/18:1(12Z)-2OH(9,10)); PC(22:0/18:1(12Z)-O(9S,10R)); PC(22:0/18:1(9Z)-O(12,13)); PC(22:0/18:2(10E,12Z)+=O(9)); PC(22:0/18:2(9Z,11E)+=O(13)); PC(22:0/18:3(10,12,15)-OH(9)); PC(22:0/18:3(9,11,15)-OH(13)); PC(22:0/20:3(5Z,11Z,14Z)-O(8,9)); PC(22:0/20:3(5Z,8Z,11Z)-O(14R,15S)); PC(22:0/20:3(5Z,8Z,14Z)-O(11S,12R)); PC(22:0/20:3(6,8,11)-OH(5)); PC(22:0/20:3(8Z,11Z,14Z)-2OH(5,6)); PC(22:0/20:3(8Z,11Z,14Z)-O(5,6)); PC(22:0/20:4(5E,8Z,12Z,14Z)-OH(11R)); PC(22:0/20:4(5Z,7E,11Z,14Z)-OH(9)); PC(22:0/20:4(5Z,8Z,10E,14Z)-OH(12S)); PC(22:0/20:4(5Z,8Z,11Z,13E)+=O(15)); PC(22:0/20:4(5Z,8Z,11Z,13E)-OH(15S)); PC(22:0/20:4(5Z,8Z,11Z,14Z)-OH(16R)); PC(22:0/20:4(5Z,8Z,11Z,14Z)-OH(17)); PC(22:0/20:4(5Z,8Z,11Z,14Z)-OH(18R)); PC(22:0/20:4(5Z,8Z,11Z,14Z)-OH(19S)); PC(22:0/20:4(5Z,8Z,11Z,14Z)-OH(20)); PC(22:0/20:4(6E,8Z,11Z,13E)-2OH(5S,15S)); PC(22:0/20:4(6E,8Z,11Z,14Z)+=O(5)); PC(22:0/20:4(6E,8Z,11Z,14Z)-OH(5S)); PC(22:0/20:4(6Z,8E,10E,14Z)-2OH(5S,12R)); PC(22:0/20:4(7E,9E,11Z,13E)-3OH(5S,6R,15S)); PC(22:0/20:4(8Z,11Z,14Z,17Z)-2OH(5S,6R)); PC(22:0/20:5(5Z,8Z,10E,14Z,17Z)-OH(12)); PC(22:0/20:5(5Z,8Z,11Z,14Z,16E)-OH(18)); PC(22:0/20:5(5Z,8Z,11Z,14Z,16E)-OH(18R)); PC(22:0/20:5(6E,8Z,11Z,14Z,17Z)-OH(5)); PC(22:0/20:5(7Z,9Z,11E,13E,17Z)-3OH(5,6,15)); PC(22:0/22:5(4Z,7Z,10Z,13Z,19Z)-O(16,17)); PC(22:0/22:6(4Z,7Z,10Z,12E,16Z,19Z)-OH(14)); PC(22:0/22:6(4Z,7Z,10Z,13E,15E,19Z)-OH(17)); PC(22:0/22:6(4Z,7Z,11E,13Z,15E,19Z)-2OH(10S,17)); PC(22:0/22:6(4Z,8Z,10Z,13Z,16Z,19Z)-OH(7)); PC(22:0/22:6(5Z,7Z,10Z,13Z,16Z,19Z)-OH(4)); PC(22:0/22:6(5Z,8E,10Z,13Z,15E,19Z)-2OH(7S, 17S)); PC(22:0/5-iso PGF2VI); PC(22:0/6 keto-PGF1alpha); PC(22:0/LTE4); PC(22:0/PGD1); PC(22:0/PGD2); PC(22:0/PGE1); PC(22:0/PGE2); PC(22:0/PGF1alpha); PC(22:0/PGF2alpha); PC(22:0/PGJ2); PC(22:0/TXB2); PC(22:1(13Z)/18:1(12Z)-2OH(9,10)); PC(22:1(13Z)/18:1(12Z)-O(9S,10R)); PC(22:1(13Z)/18:1(9Z)-O(12,13)); PC(22:1(13Z)/18:2(10E,12Z)+=O(9)); PC(22:1(13Z)/18:2(9Z,11E)+=O(13)); PC(22:1(13Z)/18:3(10,12,15)-OH(9)); PC(22:1(13Z)/18:3(9,11,15)-OH(13)); PC(22:1(13Z)/20:3(5Z,11Z,14Z)-O(8,9)); PC(22:1(13Z)/20:3(5Z,8Z,11Z)-O(14R,15S)); PC(22:1(13Z)/20:3(5Z,8Z,14Z)-O(11S,12R)); PC(22:1(13Z)/20:3(6,8,11)-OH(5)); PC(22:1(13Z)/20:3(8Z,11Z,14Z)-2OH(5,6)); PC(22:1(13Z)/20:3(8Z,11Z,14Z)-O(5,6)); PC(22:1(13Z)/20:4(5E,8Z,12Z,14Z)-OH(11R)); PC(22:1(13Z)/20:4(5Z,7E,11Z,14Z)-OH(9)); PC(22:1(13Z)/20:4(5Z,8Z,10E,14Z)-OH(12S)); PC(22:1(13Z)/20:4(5Z,8Z,11Z,13E)+=O(15)); PC(22:1(13Z)/20:4(5Z,8Z,11Z,13E)-OH(15S)); PC(22:1(13Z)/20:4(5Z,8Z,11Z,14Z)-OH(16R)); PC(22:1(13Z)/20:4(5Z,8Z,11Z,14Z)-OH(17)); PC(22:1(13Z)/20:4(5Z,8Z,11Z,14Z)-OH(18R)); PC(22:1(13Z)/20:4(5Z,8Z,11Z,14Z)-OH(19S)); PC(22:1(13Z)/20:4(5Z,8Z,11Z,14Z)-OH(20)); PC(22:1(13Z)/20:4(6E,8Z,11Z,13E)-2OH(5S,15S)); PC(22:1(13Z)/20:4(6E,8Z,11Z,14Z)+=O(5)); PC(22:1(13Z)/20:4(6E,8Z,11Z,14Z)-OH(5S)); PC(22:1(13Z)/20:4(6Z,8E,10E,14Z)-2OH(5S,12R)); PC(22:1(13Z)/20:4(7E,9E,11Z,13E)-3OH(5S,6R,15S)); PC(22:1(13Z)/20:4(8Z,11Z,14Z,17Z)-2OH(5S,6R)); PC(22:1(13Z)/20:5(5Z,8Z,10E,14Z,17Z)-OH(12)); PC(22:1(13Z)/20:5(5Z,8Z,11Z,14Z,16E)-OH(18)); PC(22:1(13Z)/20:5(5Z,8Z,11Z,14Z,16E)-OH(18R)); PC(22:1(13Z)/20:5(6E,8Z,11Z,14Z,17Z)-OH(5)); PC(22:1(13Z)/20:5(7Z,9Z,11E,13E,17Z)-3OH(5,6,15)); PC(22:1(13Z)/22:5(4Z,7Z,10Z,13Z,19Z)-O(16,17)); PC(22:1(13Z)/22:6(4Z,7Z,10Z,12E,16Z,19Z)-OH(14)); PC(22:1(13Z)/22:6(4Z,7Z,10Z,13E,15E,19Z)-OH(17)); PC(22:1(13Z)/22:6(4Z,7Z,11E,13Z,15E,19Z)-2OH(10S,17)); PC(22:1(13Z)/22:6(4Z,8Z,10Z,13Z,16Z,19Z)-OH(7)); PC(22:1(13Z)/22:6(5Z,7Z,10Z,13Z,16Z,19Z)-OH(4)); PC(22:1(13Z)/22:6(5Z,8E,10Z,13Z,15E,19Z)-2OH(7S, 17S)); PC(22:1(13Z)/5-iso PGF2VI); PC(22:1(13Z)/6 keto-PGF1alpha); PC(22:1(13Z)/LTE4); PC(22:1(13Z)/PGD1); PC(22:1(13Z)/PGD2); PC(22:1(13Z)/PGE1); PC(22:1(13Z)/PGE2); PC(22:1(13Z)/PGF1alpha); PC(22:1(13Z)/PGF2alpha); PC(22:1(13Z)/PGJ2); PC(22:1(13Z)/TXB2); PC(22:2(13Z,16Z)/18:1(12Z)-2OH(9,10)); PC(22:2(13Z,16Z)/18:1(12Z)-O(9S,10R)); PC(22:2(13Z,16Z)/18:1(9Z)-O(12,13)); PC(22:2(13Z,16Z)/18:2(10E,12Z)+=O(9)); PC(22:2(13Z,16Z)/18:2(9Z,11E)+=O(13)); PC(22:2(13Z,16Z)/18:3(10,12,15)-OH(9)); PC(22:2(13Z,16Z)/18:3(9,11,15)-OH(13)); PC(22:2(13Z,16Z)/20:3(5Z,11Z,14Z)-O(8,9)); PC(22:2(13Z,16Z)/20:3(5Z,8Z,11Z)-O(14R,15S)); PC(22:2(13Z,16Z)/20:3(5Z,8Z,14Z)-O(11S,12R)); PC(22:2(13Z,16Z)/20:3(6,8,11)-OH(5)); PC(22:2(13Z,16Z)/20:3(8Z,11Z,14Z)-2OH(5,6)); PC(22:2(13Z,16Z)/20:3(8Z,11Z,14Z)-O(5,6)); PC(22:2(13Z,16Z)/20:4(5E,8Z,12Z,14Z)-OH(11R)); PC(22:2(13Z,16Z)/20:4(5Z,7E,11Z,14Z)-OH(9)); PC(22:2(13Z,16Z)/20:4(5Z,8Z,10E,14Z)-OH(12S)); PC(22:2(13Z,16Z)/20:4(5Z,8Z,11Z,13E)+=O(15)); PC(22:2(13Z,16Z)/20:4(5Z,8Z,11Z,13E)-OH(15S)); PC(22:2(13Z,16Z)/20:4(5Z,8Z,11Z,14Z)-OH(16R)); PC(22:2(13Z,16Z)/20:4(5Z,8Z,11Z,14Z)-OH(17)); PC(22:2(13Z,16Z)/20:4(5Z,8Z,11Z,14Z)-OH(18R)); PC(22:2(13Z,16Z)/20:4(5Z,8Z,11Z,14Z)-OH(19S)); PC(22:2(13Z,16Z)/20:4(5Z,8Z,11Z,14Z)-OH(20)); PC(22:2(13Z,16Z)/20:4(6E,8Z,11Z,13E)-2OH(5S,15S)); PC(22:2(13Z,16Z)/20:4(6E,8Z,11Z,14Z)+=O(5)); PC(22:2(13Z,16Z)/20:4(6E,8Z,11Z,14Z)-OH(5S)); PC(22:2(13Z,16Z)/20:4(6Z,8E,10E,14Z)-2OH(5S,12R)); PC(22:2(13Z,16Z)/20:4(7E,9E,11Z,13E)-3OH(5S,6R,15S)); PC(22:2(13Z,16Z)/20:4(8Z,11Z,14Z,17Z)-2OH(5S,6R)); PC(22:2(13Z,16Z)/20:5(5Z,8Z,10E,14Z,17Z)-OH(12)); PC(22:2(13Z,16Z)/20:5(5Z,8Z,11Z,14Z,16E)-OH(18)); PC(22:2(13Z,16Z)/20:5(5Z,8Z,11Z,14Z,16E)-OH(18R)); PC(22:2(13Z,16Z)/20:5(6E,8Z,11Z,14Z,17Z)-OH(5)); PC(22:2(13Z,16Z)/20:5(7Z,9Z,11E,13E,17Z)-3OH(5,6,15)); PC(22:2(13Z,16Z)/22:5(4Z,7Z,10Z,13Z,19Z)-O(16,17)); PC(22:2(13Z,16Z)/22:6(4Z,7Z,10Z,12E,16Z,19Z)-OH(14)); PC(22:2(13Z,16Z)/22:6(4Z,7Z,10Z,13E,15E,19Z)-OH(17)); PC(22:2(13Z,16Z)/22:6(4Z,7Z,11E,13Z,15E,19Z)-2OH(10S,17)); PC(22:2(13Z,16Z)/22:6(4Z,8Z,10Z,13Z,16Z,19Z)-OH(7)); PC(22:2(13Z,16Z)/22:6(5Z,7Z,10Z,13Z,16Z,19Z)-OH(4)); PC(22:2(13Z,16Z)/22:6(5Z,8E,10Z,13Z,15E,19Z)-2OH(7S, 17S)); PC(22:2(13Z,16Z)/5-iso PGF2VI); PC(22:2(13Z,16Z)/6 keto-PGF1alpha); PC(22:2(13Z,16Z)/LTE4); PC(22:2(13Z,16Z)/PGD1); PC(22:2(13Z,16Z)/PGD2); PC(22:2(13Z,16Z)/PGE1); PC(22:2(13Z,16Z)/PGE2); PC(22:2(13Z,16Z)/PGF1alpha); PC(22:2(13Z,16Z)/PGF2alpha); PC(22:2(13Z,16Z)/PGJ2); PC(22:2(13Z,16Z)/TXB2); PC(22:3(10Z,13Z,16Z)/18:1(12Z)-2OH(9,10)); PC(22:3(10Z,13Z,16Z)/18:1(12Z)-O(9S,10R)); PC(22:3(10Z,13Z,16Z)/18:1(9Z)-O(12,13)); PC(22:3(10Z,13Z,16Z)/18:2(10E,12Z)+=O(9)); PC(22:3(10Z,13Z,16Z)/18:2(9Z,11E)+=O(13)); PC(22:3(10Z,13Z,16Z)/18:3(10,12,15)-OH(9)); PC(22:3(10Z,13Z,16Z)/18:3(9,11,15)-OH(13)); PC(22:3(10Z,13Z,16Z)/20:3(5Z,11Z,14Z)-O(8,9)); PC(22:3(10Z,13Z,16Z)/20:3(5Z,8Z,11Z)-O(14R,15S)); PC(22:3(10Z,13Z,16Z)/20:3(5Z,8Z,14Z)-O(11S,12R)); PC(22:3(10Z,13Z,16Z)/20:3(6,8,11)-OH(5)); PC(22:3(10Z,13Z,16Z)/20:3(8Z,11Z,14Z)-2OH(5,6)); PC(22:3(10Z,13Z,16Z)/20:3(8Z,11Z,14Z)-O(5,6)); PC(22:3(10Z,13Z,16Z)/20:4(5E,8Z,12Z,14Z)-OH(11R)); PC(22:3(10Z,13Z,16Z)/20:4(5Z,7E,11Z,14Z)-OH(9)); PC(22:3(10Z,13Z,16Z)/20:4(5Z,8Z,10E,14Z)-OH(12S)); PC(22:3(10Z,13Z,16Z)/20:4(5Z,8Z,11Z,13E)+=O(15)); PC(22:3(10Z,13Z,16Z)/20:4(5Z,8Z,11Z,13E)-OH(15S)); PC(22:3(10Z,13Z,16Z)/20:4(5Z,8Z,11Z,14Z)-OH(16R)); PC(22:3(10Z,13Z,16Z)/20:4(5Z,8Z,11Z,14Z)-OH(17)); PC(22:3(10Z,13Z,16Z)/20:4(5Z,8Z,11Z,14Z)-OH(18R)); PC(22:3(10Z,13Z,16Z)/20:4(5Z,8Z,11Z,14Z)-OH(19S)); PC(22:3(10Z,13Z,16Z)/20:4(5Z,8Z,11Z,14Z)-OH(20)); PC(22:3(10Z,13Z,16Z)/20:4(6E,8Z,11Z,13E)-2OH(5S,15S)); PC(22:3(10Z,13Z,16Z)/20:4(6E,8Z,11Z,14Z)+=O(5)); PC(22:3(10Z,13Z,16Z)/20:4(6E,8Z,11Z,14Z)-OH(5S)); PC(22:3(10Z,13Z,16Z)/20:4(6Z,8E,10E,14Z)-2OH(5S,12R)); PC(22:3(10Z,13Z,16Z)/20:4(7E,9E,11Z,13E)-3OH(5S,6R,15S)); PC(22:3(10Z,13Z,16Z)/20:4(8Z,11Z,14Z,17Z)-2OH(5S,6R)); PC(22:3(10Z,13Z,16Z)/20:5(5Z,8Z,10E,14Z,17Z)-OH(12)); PC(22:3(10Z,13Z,16Z)/20:5(5Z,8Z,11Z,14Z,16E)-OH(18)); PC(22:3(10Z,13Z,16Z)/20:5(5Z,8Z,11Z,14Z,16E)-OH(18R)); PC(22:3(10Z,13Z,16Z)/20:5(6E,8Z,11Z,14Z,17Z)-OH(5)); PC(22:3(10Z,13Z,16Z)/20:5(7Z,9Z,11E,13E,17Z)-3OH(5,6,15)); PC(22:3(10Z,13Z,16Z)/22:5(4Z,7Z,10Z,13Z,19Z)-O(16,17)); PC(22:3(10Z,13Z,16Z)/22:6(4Z,7Z,10Z,12E,16Z,19Z)-OH(14)); PC(22:3(10Z,13Z,16Z)/22:6(4Z,7Z,10Z,13E,15E,19Z)-OH(17)); PC(22:3(10Z,13Z,16Z)/22:6(4Z,7Z,11E,13Z,15E,19Z)-2OH(10S,17)); PC(22:3(10Z,13Z,16Z)/22:6(4Z,8Z,10Z,13Z,16Z,19Z)-OH(7)); PC(22:3(10Z,13Z,16Z)/22:6(5Z,7Z,10Z,13Z,16Z,19Z)-OH(4)); PC(22:3(10Z,13Z,16Z)/22:6(5Z,8E,10Z,13Z,15E,19Z)-2OH(7S, 17S)); PC(22:3(10Z,13Z,16Z)/5-iso PGF2VI); PC(22:3(10Z,13Z,16Z)/6 keto-PGF1alpha); PC(22:3(10Z,13Z,16Z)/LTE4); PC(22:3(10Z,13Z,16Z)/PGD1); PC(22:3(10Z,13Z,16Z)/PGD2); PC(22:3(10Z,13Z,16Z)/PGE1); PC(22:3(10Z,13Z,16Z)/PGE2); PC(22:3(10Z,13Z,16Z)/PGF1alpha); PC(22:3(10Z,13Z,16Z)/PGF2alpha); PC(22:3(10Z,13Z,16Z)/PGJ2); PC(22:3(10Z,13Z,16Z)/TXB2); PC(22:4(7Z,10Z,13Z,16Z)/18:1(12Z)-2OH(9,10)); PC(22:4(7Z,10Z,13Z,16Z)/18:1(12Z)-O(9S,10R)); PC(22:4(7Z,10Z,13Z,16Z)/18:1(9Z)-O(12,13)); PC(22:4(7Z,10Z,13Z,16Z)/18:2(10E,12Z)+=O(9)); PC(22:4(7Z,10Z,13Z,16Z)/18:2(9Z,11E)+=O(13)); PC(22:4(7Z,10Z,13Z,16Z)/18:3(10,12,15)-OH(9)); PC(22:4(7Z,10Z,13Z,16Z)/18:3(9,11,15)-OH(13)); PC(22:4(7Z,10Z,13Z,16Z)/20:3(5Z,11Z,14Z)-O(8,9)); PC(22:4(7Z,10Z,13Z,16Z)/20:3(5Z,8Z,11Z)-O(14R,15S)); PC(22:4(7Z,10Z,13Z,16Z)/20:3(5Z,8Z,14Z)-O(11S,12R)); PC(22:4(7Z,10Z,13Z,16Z)/20:3(6,8,11)-OH(5)); PC(22:4(7Z,10Z,13Z,16Z)/20:3(8Z,11Z,14Z)-2OH(5,6)); PC(22:4(7Z,10Z,13Z,16Z)/20:3(8Z,11Z,14Z)-O(5,6)); PC(22:4(7Z,10Z,13Z,16Z)/20:4(5E,8Z,12Z,14Z)-OH(11R)); PC(22:4(7Z,10Z,13Z,16Z)/20:4(5Z,7E,11Z,14Z)-OH(9)); PC(22:4(7Z,10Z,13Z,16Z)/20:4(5Z,8Z,10E,14Z)-OH(12S)); PC(22:4(7Z,10Z,13Z,16Z)/20:4(5Z,8Z,11Z,13E)+=O(15)); PC(22:4(7Z,10Z,13Z,16Z)/20:4(5Z,8Z,11Z,13E)-OH(15S)); PC(22:4(7Z,10Z,13Z,16Z)/20:4(5Z,8Z,11Z,14Z)-OH(16R)); PC(22:4(7Z,10Z,13Z,16Z)/20:4(5Z,8Z,11Z,14Z)-OH(17)); PC(22:4(7Z,10Z,13Z,16Z)/20:4(5Z,8Z,11Z,14Z)-OH(18R)); PC(22:4(7Z,10Z,13Z,16Z)/20:4(5Z,8Z,11Z,14Z)-OH(19S)); PC(22:4(7Z,10Z,13Z,16Z)/20:4(5Z,8Z,11Z,14Z)-OH(20)); PC(22:4(7Z,10Z,13Z,16Z)/20:4(6E,8Z,11Z,13E)-2OH(5S,15S)); PC(22:4(7Z,10Z,13Z,16Z)/20:4(6E,8Z,11Z,14Z)+=O(5)); PC(22:4(7Z,10Z,13Z,16Z)/20:4(6E,8Z,11Z,14Z)-OH(5S)); PC(22:4(7Z,10Z,13Z,16Z)/20:4(6Z,8E,10E,14Z)-2OH(5S,12R)); PC(22:4(7Z,10Z,13Z,16Z)/20:4(7E,9E,11Z,13E)-3OH(5S,6R,15S)); PC(22:4(7Z,10Z,13Z,16Z)/20:4(8Z,11Z,14Z,17Z)-2OH(5S,6R)); PC(22:4(7Z,10Z,13Z,16Z)/20:5(5Z,8Z,10E,14Z,17Z)-OH(12)); PC(22:4(7Z,10Z,13Z,16Z)/20:5(5Z,8Z,11Z,14Z,16E)-OH(18)); PC(22:4(7Z,10Z,13Z,16Z)/20:5(5Z,8Z,11Z,14Z,16E)-OH(18R)); PC(22:4(7Z,10Z,13Z,16Z)/20:5(6E,8Z,11Z,14Z,17Z)-OH(5)); PC(22:4(7Z,10Z,13Z,16Z)/20:5(7Z,9Z,11E,13E,17Z)-3OH(5,6,15)); PC(22:4(7Z,10Z,13Z,16Z)/22:5(4Z,7Z,10Z,13Z,19Z)-O(16,17)); PC(22:4(7Z,10Z,13Z,16Z)/22:6(4Z,7Z,10Z,12E,16Z,19Z)-OH(14)); PC(22:4(7Z,10Z,13Z,16Z)/22:6(4Z,7Z,10Z,13E,15E,19Z)-OH(17)); PC(22:4(7Z,10Z,13Z,16Z)/22:6(4Z,7Z,11E,13Z,15E,19Z)-2OH(10S,17)); PC(22:4(7Z,10Z,13Z,16Z)/22:6(4Z,8Z,10Z,13Z,16Z,19Z)-OH(7)); PC(22:4(7Z,10Z,13Z,16Z)/22:6(5Z,7Z,10Z,13Z,16Z,19Z)-OH(4)); PC(22:4(7Z,10Z,13Z,16Z)/22:6(5Z,8E,10Z,13Z,15E,19Z)-2OH(7S, 17S)); PC(22:4(7Z,10Z,13Z,16Z)/5-iso PGF2VI); PC(22:4(7Z,10Z,13Z,16Z)/6 keto-PGF1alpha); PC(22:4(7Z,10Z,13Z,16Z)/LTE4); PC(22:4(7Z,10Z,13Z,16Z)/PGD1); PC(22:4(7Z,10Z,13Z,16Z)/PGD2); PC(22:4(7Z,10Z,13Z,16Z)/PGE1); PC(22:4(7Z,10Z,13Z,16Z)/PGE2); PC(22:4(7Z,10Z,13Z,16Z)/PGF1alpha); PC(22:4(7Z,10Z,13Z,16Z)/PGF2alpha); PC(22:4(7Z,10Z,13Z,16Z)/PGJ2); PC(22:4(7Z,10Z,13Z,16Z)/TXB2); PC(22:5(4Z,7Z,10Z,13Z,16Z)/18:1(12Z)-2OH(9,10)); PC(22:5(4Z,7Z,10Z,13Z,16Z)/18:1(12Z)-O(9S,10R)); PC(22:5(4Z,7Z,10Z,13Z,16Z)/18:1(9Z)-O(12,13)); PC(22:5(4Z,7Z,10Z,13Z,16Z)/18:2(10E,12Z)+=O(9)); PC(22:5(4Z,7Z,10Z,13Z,16Z)/18:2(9Z,11E)+=O(13)); PC(22:5(4Z,7Z,10Z,13Z,16Z)/18:3(10,12,15)-OH(9))